Benzoate degradation in an organism or community that the file does not name
Subsystem of 1352.14893 (emmamglass/ProbioticsAndWomensHealth), a genome-scale metabolic model of an organism or community that the file does not name. It holds 5 reactions and 8 genes.
The model file names no subsystems; reactions are grouped by the subsystem or pathway that their identifiers have in BiGG, VMH, KEGG or MetaCyc, so a group may be only a fragment of its pathway.
The model names genes by KEGG entries, such as efc:EFAU004_02325. These are probably homologs, not this organism's own genes.

1. Catechol:oxygen 2,3-oxidoreductase(decyclizing), EC 1.13.11.2
   Catechol + O2 => 2-Hydroxymuconic semialdehyde + H+  (cytosol)
   Genes: efc:EFAU004_02325

2. 2,3-dihydroxybenzenesulfonate 2,3-dioxygenase, EC 1.13.11.2
   3-Sulfocatechol + H2O + O2 => 2 H+ + Sulfite + 2-Hydroxymuconate  (cytosol)
   Genes: efc:EFAU004_02325

3. 4-oxalocrotonate tautomerase, EC 5.3.2.-, 5.3.2.6
   2-Hydroxymuconate <=> 4-Oxalocrotonate  (cytosol)
   Genes: efc:EFAU004_01302

4. 4-Carboxymuconolactone carboxy-lyase, EC 4.1.1.44
   4-Carboxymuconolactone + H+ => CO2 + 3-oxoadipate-enol-lactone  (cytosol)
   Genes: arf:AR1Y2_2158 or efc:EFAU004_01771 or rsc:RCFBP_11121 or llj:LG36_0836

5. 4-Carboxymethylbut-3-en-4-olide enol-lactonohydrolase, EC 3.1.1.24
   3-oxoadipate-enol-lactone + H2O <=> 3-Oxoadipate + H+  (cytosol)
   Genes: pprt:ET464_15335 or mip:AXH82_06675

Genes: efc:EFAU004_01302, efc:EFAU004_02325, pprt:ET464_15335, mip:AXH82_06675, arf:AR1Y2_2158, efc:EFAU004_01771, rsc:RCFBP_11121, llj:LG36_0836